1720300.0 (lanl/friendlyNets): Glycerophospholipid metabolism
Organism: Mediterraneibacter massiliensis
6 reactions and 3 genes.
The model file names no subsystems; reactions are grouped by the subsystem or pathway that their identifiers have in BiGG, VMH, KEGG or MetaCyc, so a group may be only a fragment of its pathway.

1. sn-Glycero-3-phosphocholine glycerophosphohydrolase, EC 3.1.4.2, 3.1.4.46
   Glycerophosphocholine + H2O => Choline + H+ + Glycerol-3-phosphate  (cytosol)
   Genes: WP_059067983.1

2. sn-Glycerol-3-phosphate:NADP+ 2-oxidoreductase, EC 1.1.1.94
   NADP + Glycerol-3-phosphate <=> NADPH + H+ + Glycerone-phosphate  (cytosol)
   Genes: WP_059069327.1

3. sn-Glycerol-3-phosphate:NAD+ 2-oxidoreductase, EC 1.1.1.8, 1.1.1.94
   NAD + Glycerol-3-phosphate <=> NADH + H+ + Glycerone-phosphate  (cytosol)
   Genes: WP_059069327.1

4. sn-Glycerol-3-phosphate:(acceptor) 2-oxidoreductase, EC 1.1.5.3, 1.1.99.5
   FAD + H+ + Glycerol-3-phosphate <=> FADH2 + Glycerone-phosphate  (cytosol)
   Genes: WP_059066152.1

5. CDPglycerol phosphoglycerohydrolase, EC 3.6.1.16
   CMP + 2 H+ + Glycerol-3-phosphate => H2O + CDPglycerol  (cytosol)

6. sn-Glycero-3-phosphoethanolamine glycerophosphohydrolase, EC 3.1.4.2, 3.1.4.46
   H2O + Glycerophosphoethanolamine => Aminoethanol + H+ + Glycerol-3-phosphate  (cytosol)
   Genes: WP_059067983.1